A KEGG organism pathway
Organism: Clavibacter nebraskensis (Prokaryotes > Bacteria > Actinomycetota > Clavibacter)
Genes are placed on KEGG's reference pathway by orthology. The organism may not use every step.

Reaction sequence 1:
(1) D-Fructose 6-phosphate => D-Glucosamine 6-phosphate. L-Glutamine + D-Fructose 6-phosphate <=> L-Glutamate + D-Glucosamine 6-phosphate (R00768, EC 2.6.1.16). Catalysed by glutamine---fructose-6-phosphate transaminase (isomerizing): glmS (CMN_02532).
(2) D-Glucosamine 6-phosphate => alpha-D-Glucosamine 1-phosphate. alpha-D-Glucosamine 1-phosphate <=> D-Glucosamine 6-phosphate (R02060, EC 5.4.2.10). Catalysed by phosphoglucosamine mutase: glmM (CMN_02534).
(3) alpha-D-Glucosamine 1-phosphate => N-Acetyl-alpha-D-glucosamine 1-phosphate. Acetyl-CoA + alpha-D-Glucosamine 1-phosphate <=> CoA + N-Acetyl-alpha-D-glucosamine 1-phosphate (R05332, EC 2.3.1.157). Catalysed by bifunctional UDP-N-acetylglucosamine pyrophosphorylase / glucosamine-1-phosphate N-acetyltransferase: glmU (CMN_02250).
(4) N-Acetyl-alpha-D-glucosamine 1-phosphate => UDP-N-acetyl-alpha-D-glucosamine. UTP + N-Acetyl-alpha-D-glucosamine 1-phosphate <=> Diphosphate + UDP-N-acetyl-alpha-D-glucosamine (R00416, EC 2.7.7.23). Catalysed by bifunctional UDP-N-acetylglucosamine pyrophosphorylase / glucosamine-1-phosphate N-acetyltransferase: glmU.
(5) UDP-N-acetyl-alpha-D-glucosamine => UDP-N-acetyl-3-(1-carboxyvinyl)-D-glucosamine. Phosphoenolpyruvate + UDP-N-acetyl-alpha-D-glucosamine <=> UDP-N-acetyl-3-(1-carboxyvinyl)-D-glucosamine + Orthophosphate (R00660, EC 2.5.1.7). Catalysed by UDP-N-acetylglucosamine 1-carboxyvinyltransferase: murA (CMN_01315).
(6) UDP-N-acetyl-3-(1-carboxyvinyl)-D-glucosamine => UDP-N-acetylmuramate. UDP-N-acetylmuramate + NAD+ <=> UDP-N-acetyl-3-(1-carboxyvinyl)-D-glucosamine + NADH + H+ (R03191, EC 1.3.1.98). Catalysed by UDP-N-acetylmuramate dehydrogenase: murB (CMN_02750). Alternatively: UDP-N-acetylmuramate + NADP+ <=> UDP-N-acetyl-3-(1-carboxyvinyl)-D-glucosamine + NADPH + H+ (R03192, EC 1.3.1.98). Catalysed by UDP-N-acetylmuramate dehydrogenase: murB.

Reaction sequence 2:
(1) alpha-D-Glucose => alpha-D-Glucose 6-phosphate. ATP + alpha-D-Glucose <=> ADP + alpha-D-Glucose 6-phosphate (R01786, EC 2.7.1.2). Catalysed by glucokinase: nagC (CMN_02105); glucokinase: glkA (CMN_01854). Alternatively: Polyphosphate + alpha-D-Glucose <=> Polyphosphate + alpha-D-Glucose 6-phosphate (R02189, EC 2.7.1.63). Catalysed by polyphosphate glucokinase: ppgK1 (CMN_01611), CMN_02925.
(2) alpha-D-Glucose 6-phosphate => D-Glucose 1-phosphate. D-Glucose 1-phosphate <=> alpha-D-Glucose 6-phosphate (R00959, EC 5.4.2.2). Catalysed by phosphoglucomutase: pgmA (CMN_00468).
(3) D-Glucose 1-phosphate => UDP-glucose. UTP + D-Glucose 1-phosphate <=> Diphosphate + UDP-glucose (R00289, EC 2.7.7.9). Catalysed by UTP--glucose-1-phosphate uridylyltransferase: galU (CMN_02394).

Reaction sequence 3:
(1) D-Glucose 1-phosphate => dTDP-glucose. dTTP + D-Glucose 1-phosphate <=> Diphosphate + dTDP-glucose (R02328, EC 2.7.7.24). Catalysed by glucose-1-phosphate thymidylyltransferase: rmlA (CMN_00976).
(2) dTDP-glucose => dTDP-4-oxo-6-deoxy-D-glucose. dTDP-glucose <=> dTDP-4-oxo-6-deoxy-D-glucose + H2O (R06513, EC 4.2.1.46). Catalysed by dTDP-glucose 4,6-dehydratase: rmlB (CMN_00973).
(3) dTDP-4-oxo-6-deoxy-D-glucose <=> dTDP-4-dehydro-beta-L-rhamnose (R06514, EC 5.1.3.13). Catalysed by dTDP-4-dehydrorhamnose 3,5-epimerase: rmlC (CMN_00975).
(4) dTDP-4-dehydro-beta-L-rhamnose => dTDP-L-rhamnose. dTDP-L-rhamnose + NADP+ <=> dTDP-4-dehydro-beta-L-rhamnose + NADPH + H+ (R02777, EC 1.1.1.133). Catalysed by dTDP-4-dehydrorhamnose reductase: rmlD (CMN_00972).

Reaction sequence 4:
(1) D-Fructose 6-phosphate <=> D-Mannose 6-phosphate. D-Mannose 6-phosphate <=> D-Fructose 6-phosphate (R00772, EC 5.3.1.8). Catalysed by mannose-6-phosphate isomerase: manA (CMN_00991).
(2) D-Mannose 6-phosphate <=> D-Mannose 1-phosphate (R01818, EC 5.4.2.8). Catalysed by phosphomannomutase: manB (CMN_00951), CMN_00998.
(3) D-Mannose 1-phosphate => GDP-mannose. GTP + D-Mannose 1-phosphate <=> Diphosphate + GDP-mannose (R00885, EC 2.7.7.13). Catalysed by mannose-1-phosphate guanylyltransferase: manC (CMN_00936).

Reaction sequence 5:
(1) alpha-D-Galactose => alpha-D-Galactose 1-phosphate. ATP + alpha-D-Galactose <=> ADP + alpha-D-Galactose 1-phosphate (R01092, EC 2.7.1.6). Catalysed by galactokinase: galK (CMN_02474).
(2) alpha-D-Galactose 1-phosphate => UDP-alpha-D-galactose. UDP-glucose + alpha-D-Galactose 1-phosphate <=> D-Glucose 1-phosphate + UDP-alpha-D-galactose (R00955, EC 2.7.7.12). Catalysed by UDPglucose--hexose-1-phosphate uridylyltransferase: galT (CMN_02473).

Reaction sequence 6:
(1) GDP-mannose => GDP-4-dehydro-6-deoxy-D-mannose. GDP-mannose <=> GDP-4-dehydro-6-deoxy-D-mannose + H2O (R00888, EC 4.2.1.47). Catalysed by GDPmannose 4,6-dehydratase: gmdA (CMN_01578).
(2) GDP-4-dehydro-6-deoxy-D-mannose => GDP-L-fucose. GDP-L-fucose + NADP+ <=> GDP-4-dehydro-6-deoxy-D-mannose + NADPH + H+ (R05692, EC 1.1.1.271). Catalysed by GDP-L-fucose synthase: fclA (CMN_01577).

Reaction sequence 7:
(1) UDP-glucose <=> UDP-alpha-D-galactose (R00291, EC 5.1.3.2). Catalysed by UDP-glucose 4-epimerase: wcqD (CMN_00977), galE1 (CMN_00992), CMN_01238.
(2) UDP-alpha-D-galactose <=> UDP-alpha-D-galactofuranose (R00505, EC 5.4.99.9). Catalysed by UDP-galactopyranose mutase: glfA (CMN_00983).

Further reactions:
  D-glycero-beta-D-manno-Heptose 7-phosphate => D-glycero-beta-D-manno-Heptose 1,7-bisphosphate. ATP + D-glycero-beta-D-manno-Heptose 7-phosphate <=> ADP + D-glycero-beta-D-manno-Heptose 1,7-bisphosphate (R05646, EC 2.7.1.167). Catalysed by D-beta-D-heptose 7-phosphate kinase / D-beta-D-heptose 1-phosphate adenosyltransferase: CMN_02646, CMN_02661.
  D-glycero-beta-D-manno-Heptose 1-phosphate => ADP-D-glycero-beta-D-manno-heptose. ATP + D-glycero-beta-D-manno-Heptose 1-phosphate <=> Diphosphate + ADP-D-glycero-beta-D-manno-heptose (R05644, EC 2.7.7.70). Catalysed by D-beta-D-heptose 7-phosphate kinase / D-beta-D-heptose 1-phosphate adenosyltransferase: CMN_02646, CMN_02661.
  UDP-N-acetyl-2-amino-2-deoxy-D-glucuronate => UDP-2-acetamido-2-deoxy-alpha-D-ribo-hex-3-uluronate. UDP-N-acetyl-2-amino-2-deoxy-D-glucuronate + NAD+ <=> UDP-2-acetamido-2-deoxy-alpha-D-ribo-hex-3-uluronate + NADH + H+ (R10140, EC 1.1.1.335). Catalysed by UDP-N-acetyl-2-amino-2-deoxyglucuronate dehydrogenase: CMN_02246.
  UDP-glucose => UDP-glucuronate. UDP-glucose + H2O + 2 NAD+ <=> UDP-glucuronate + 2 NADH + 2 H+ (R00286, EC 1.1.1.22). Catalysed by UDPglucose 6-dehydrogenase: udgA (CMN_01405).
  D-Glucose 1-phosphate => ADP-glucose. ATP + D-Glucose 1-phosphate <=> Diphosphate + ADP-glucose (R00948, EC 2.7.7.27). Catalysed by glucose-1-phosphate adenylyltransferase: glgC (CMN_01699).
  dTDP-6-deoxy-beta-L-talose <=> dTDP-L-rhamnose (R10279, EC 5.1.3.25). Catalysed by dTDP-L-rhamnose 4-epimerase: CMN_02275.
  alpha-D-Glucose 6-phosphate <=> D-Fructose 6-phosphate (R13199, EC 5.3.1.9). Catalysed by glucose-6-phosphate isomerase: pgiA (CMN_01716).
  UDP-L-arabinose <=> UDP-L-arabinofuranose (R09009, EC 5.4.99.9). Catalysed by UDP-galactopyranose mutase: glfA.
  D-Fructose => D-Fructose 6-phosphate. ATP + D-Fructose <=> ADP + D-Fructose 6-phosphate (R00760, EC 2.7.1.4). Catalysed by fructokinase: CMN_02803.

Name of this pathway: Biosynthesis of nucleotide sugars - Clavibacter nebraskensis
KEGG pathway cmc01250
Class: Pathway map

Modules complete in this genome:
  UDP-Glc biosynthesis, Glc => UDP-Glc (M00549)
  UDP-Gal biosynthesis, Gal => UDP-Gal (M00554)
  dTDP-L-Rha biosynthesis, Glc-1P => dTDP-L-Rha (M00793)
  UDP-GlcNAc biosynthesis, prokaryotes, Fru-6P => UDP-GlcNAc (M00909)
  UDP-MurNAc biosynthesis, Fru-6P => UDP-MurNAc (M00995)
  GDP-L-Fuc biosynthesis, GDP-Man => GDP-L-Fuc (M01016)
  UDP-Galf biosynthesis, UDP-Glc => UDP-Galf (M01004)
  GDP-Man biosynthesis, Fru-6P => GDP-Man (M01000)
